One subsystem of Path2Models BMID000000142709, a genome-scale metabolic model of Methylophaga sp. (strain JAM7): 19 reactions and 13 genes.
The model assigns no subsystems; reactions are grouped by the KEGG pathway of their KEGG reaction, so a group may be only a fragment of its pathway. Arrows are two-way because the pipeline did not curate directions.

1. CDP-diacylglycerol:L-serine 3-phosphatidyltransferase, EC 2.7.8.8
   H(+) + CMP + 3-sn-phosphatidyl-L-serine <=> a CDP-diacylglycerol + L-serine  (intracellular)
   Genes: Q7C_2656

2. CTP:phosphatidate cytidyltransferase, EC 2.7.7.41
   H(+) + diphosphate(3-) + a CDP-diacylglycerol <=> H(+) + a 1,2-diacylglycerol-3-phosphate + CTP(3-)  (intracellular)
   Genes: Q7C_718

3. acyl-CoA:1-acyl-sn-glycerol-3-phosphate 2-O-acyltransferase, EC 2.3.1.51
   a 1,2-diacylglycerol-3-phosphate + CoA <=> 1-acyl-sn-glycerol 3-phosphate + acyl-CoA  (intracellular)
   Genes: Q7C_2194

4. acyl-CoA:sn-glycerol-3-phosphate 1-O-acyltransferase, EC 2.3.1.15
   CoA + 1-acyl-sn-glycerol 3-phosphate <=> acyl-CoA + sn-glycerol 3-phosphate(2-)  (intracellular)
   Genes: Q7C_2017 or Q7C_2679

5. sn-Glycerol-3-phosphate:NAD+ 2-oxidoreductase, EC 1.1.1.261, 1.1.1.8, 1.1.1.94
   H(+) + NADH(2-) + glycerone phosphate <=> sn-glycerol 3-phosphate(2-) + NAD(+)  (intracellular)
   Genes: Q7C_2012

6. sn-Glycerol-3-phosphate:NADP+ 2-oxidoreductase, EC 1.1.1.261, 1.1.1.94
   H(+) + NADPH + glycerone phosphate <=> NADP(+) + sn-glycerol 3-phosphate(2-)  (intracellular)
   Genes: Q7C_2012

7. Phosphatidylglycerophosphate phosphohydrolase, EC 3.1.3.27
   H2O + 3-(3-sn-phosphatidyl)-sn-glycerol 1-phosphate <=> sn-glycerol 3-phosphate(2-) + phosphate  (intracellular)
   Genes: Q7C_899

8. CDP-diacylglycerol:sn-glycerol-3-phosphate 3-phosphatidyltransferase, EC 2.7.8.5
   H(+) + CMP + 3-(3-sn-phosphatidyl)-sn-glycerol 1-phosphate <=> a CDP-diacylglycerol + sn-glycerol 3-phosphate(2-)  (intracellular)
   Genes: Q7C_1085 or Q7C_2637

9. ATP:1,2-diacylglycerol 3-phosphotransferase, EC 2.7.1.107
   H(+) + a 1,2-diacylglycerol-3-phosphate + ADP <=> ATP + 1,2-diacyl-sn-glycerol  (intracellular)
   Genes: Q7C_1924

10. 1,2-diacyl-sn-glycerol 3-phosphate phosphohydrolase, EC 3.1.3.4, 3.1.3.81
   1,2-diacyl-sn-glycerol + phosphate <=> a 1,2-diacylglycerol-3-phosphate + H2O  (intracellular)
   Genes: Q7C_1924

11. CTP:1,2-diacyl-sn-glycerol 3-phosphotransferase, EC 2.7.1.174
   H(+) + a 1,2-diacylglycerol-3-phosphate + CDP <=> 1,2-diacyl-sn-glycerol + CTP(3-)  (intracellular)
   Genes: Q7C_1924

12. L-1-phosphatidylethanolamine:L-serine phosphatidyltransferase, EC 2.7.8.29
   ethanolamine + 3-sn-phosphatidyl-L-serine <=> sn-glycero-3-phosphoethanolamine zwitterion + L-serine  (intracellular)
   Genes: Q7C_1251

13. Phosphatidylethanolamine 2-acylhydrolase, EC 3.1.1.4
   H2O + sn-glycero-3-phosphoethanolamine zwitterion <=> H(+) + fatty acid anion + 1-acyl-sn-glycero-3-phosphoethanolamine  (intracellular)
   Genes: Q7C_2104

14. Phosphatidylcholine 1-acylhydrolase, EC 3.1.1.32
   H(+) + 2-acylglycerophosphocholine + fatty acid anion <=> H(+) + a 1,2-diacyl-sn-glycero-3-phosphocholine + H2O  (intracellular)
   Genes: Q7C_2104

15. Phosphatidylcholine 2-acylhydrolase, EC 3.1.1.4
   H(+) + fatty acid anion + 1-acylglycerophosphocholine <=> H(+) + a 1,2-diacyl-sn-glycero-3-phosphocholine + H2O  (intracellular)
   Genes: Q7C_2104

16. Phosphatidylserine 1-acylhydrolase, EC 3.1.1.32
   H2O + 3-sn-phosphatidyl-L-serine <=> 2-acyl-sn-glycero-3-phosphoserine + fatty acid anion  (intracellular)
   Genes: Q7C_2104

17. Phosphatidylethanolamine 1-acylhydrolase, EC 3.1.1.32
   H2O + sn-glycero-3-phosphoethanolamine zwitterion <=> H(+) + fatty acid anion + 2-acyl-sn-glycero-3-phosphoethanolamine  (intracellular)
   Genes: Q7C_2104

18. 2-Acyl-sn-glycero-3-phosphoethanolamine O-acyltransferase, EC 2.3.1.40
   2-acyl-sn-glycero-3-phosphoethanolamine + acyl-[acyl-carrier protein] <=> sn-glycero-3-phosphoethanolamine zwitterion + holo-[acyl-carrier protein]  (intracellular)
   Genes: Q7C_1655

19. Phsophatidyl-L-serine carboxy-lyase, EC 4.1.1.65
   H(+) + 3-sn-phosphatidyl-L-serine <=> CO(2) + sn-glycero-3-phosphoethanolamine zwitterion  (intracellular)
   Genes: Q7C_1251

Subsystem: Glycerophospholipid metabolism